Cardiolipin Biosynthesis CL(i-12:0/14:0/16:0/17:0) (SMP0230941)

Organism: Homo sapiens
Category: Metabolite Pathway / Metabolic

Description
Cardiolipin (CL) is an important component of the inner mitochondrial membrane where it constitutes about 20% of the total lipid composition. It is essential for the optimal function of numerous enzymes that are involved in mitochondrial energy metabolism (Wikipedia). Cardiolipin biosynthesis occurs mainly in the mitochondria, but there also exists an alternative synthesis route for CDP-diacylglycerol that takes place in the endoplasmic reticulum. This second route may supplement this pathway. All membrane-localized enzymes are coloured dark green in the image. First, dihydroxyacetone phosphate (or glycerone phosphate) from glycolysis is used by the cytosolic enzyme glycerol-3-phosphate dehydrogenase [NAD(+)] to synthesize sn-glycerol 3-phosphate. Second, the mitochondrial outer membrane enzyme glycerol-3-phosphate acyltransferase esterifies an acyl-group to the sn-1 position of sn-glycerol 3-phosphate to form 1-acyl-sn-glycerol 3-phosphate (lysophosphatidic acid or LPA). Third, the enzyme 1-acyl-sn-glycerol-3-phosphate acyltransferase converts LPA into phosphatidic acid (PA or 1,2-diacyl-sn-glycerol 3-phosphate) by esterifying an acyl-group to the sn-2 position of the glycerol backbone. PA is then transferred to the inner mitochondrial membrane to continue cardiolipin synthesis. Fourth, magnesium-dependent phosphatidate cytidylyltransferase catalyzes the conversion of PA into CDP-diacylglycerol. Fifth, CDP-diacylglycerol--glycerol-3-phosphate 3-phosphatidyltransferase synthesizes phosphatidylglycerophosphate (PGP). Sixth, phosphatidylglycerophosphatase and protein-tyrosine phosphatase dephosphorylates PGP to form phosphatidylglycerol (PG). Last, cardiolipin synthase catalyzes the synthesis of cardiolipin by transferring a phosphatidyl group from a second CDP-diacylglycerol to PG. It requires a divalent metal cation cofactor.

Proteins
Glycerol-3-phosphate dehydrogenase [NAD(+)], cytoplasmic (GPD1, P21695); 1-Acyl-sn-glycerol-3-phosphate acyltransferase epsilon (AGPAT5, Q9NUQ2); Phosphatidate cytidylyltransferase 2 (CDS2, O95674); CDP-diacylglycerol--glycerol-3-phosphate 3-phosphatidyltransferase, mitochondrial (PGS1, Q32NB8); Phosphatidylglycerophosphatase and protein-tyrosine phosphatase 1 (PTPMT1, Q8WUK0); Cardiolipin synthase (CRLS1, Q9UJA2); Glycerol-3-phosphate acyltransferase

Genes in the diagram
GPAM

Metabolites
Coenzyme A; Cytidine monophosphate; Cytidine triphosphate; Dihydroxyacetone phosphate; Glycerol 3-phosphate; Hydrogen Ion; Isododecanoyl-CoA; LysoPA(i-12:0/0:0); NAD; NADH; PG(16:0/16:0); Phosphate; Pyrophosphate; Tetradecanoyl-CoA ; Water

Reactions among these elements
1. Dihydroxyacetone phosphate + NADH => Glycerol 3-phosphate + NAD; catalyst: Glycerol-3-phosphate dehydrogenase [NAD(+)], cytoplasmic (GPD1)
2. Isododecanoyl-CoA + Glycerol 3-phosphate => Coenzyme A + LysoPA(i-12:0/0:0); catalyst: Glycerol-3-phosphate acyltransferase (GPAM)

References
PMID 16678169, PMID 21173190, PMID 22409430, PMID 16460752, PMID 24549054, PMID 7772607, PMID 14702039, PMID 17974005